# Biosynthesis of amino acids - Vibrio pelagius
KEGG pathway vpg01230
Organism: Vibrio pelagius (Prokaryotes > Bacteria > other Gammaproteobacteria > Vibrio)
Projected from a reference pathway through KEGG orthologs, so not all of it need apply to this organism.
Class: Pathway map

This map presents a modular architecture of the biosynthesis pathways of twenty amino acids, which may be viewed as consisting of the core part and its extensions. The core part is the KEGG module for conversion of three-carbon compounds from glyceraldehyde-3P to pyruvate, together with the pathways around serine and glycine. This KEGG module is the most conserved one in the KEGG MODULE database and is found in almost all the completely sequenced genomes. The extensions are the pathways containing the reaction modules RM001, RM033, RM032, and RM002 for biosynthesis of branched-chain amino acids (left) and basic amino acids (bottom), and the pathways for biosynthesis of histidine and aromatic amino acids (top right). It is interesting to note that the so-called essential amino acids that cannot be synthesized in human and other organisms generally appear in these extensions. Furthermore, the bottom extension of basic amino acids appears to be most divergent containing multiple pathways for lysine biosynthesis and multiple gene sets for arginine biosynthesis.

Valine/isoleucine biosynthesis, pyruvate => valine / 2-oxobutanoate => isoleucine (module M00019, complete in this genome):
Step 1: Pyruvate => (S)-2-Acetolactate. (S)-2-Acetolactate + CO2 <=> 2 Pyruvate (R00226, EC 2.2.1.6). Catalysed by acetolactate synthase I/II/III large subunit: LZI70_05080, ilvG (LZI70_07050); acetolactate synthase I/III small subunit: ilvN (LZI70_05075); acetolactate synthase II small subunit: ilvM (LZI70_07045).
Step 2: (S)-2-Acetolactate <=> 3-Hydroxy-3-methyl-2-oxobutanoic acid (R05071, EC 1.1.1.86). Catalysed by ketol-acid reductoisomerase: ilvC (LZI70_06760).
Step 3: 3-Hydroxy-3-methyl-2-oxobutanoic acid => (R)-2,3-Dihydroxy-3-methylbutanoate. (R)-2,3-Dihydroxy-3-methylbutanoate + NADP+ <=> 3-Hydroxy-3-methyl-2-oxobutanoic acid + NADPH + H+ (R04440, EC 1.1.1.86). Catalysed by ketol-acid reductoisomerase: ilvC.
- Alternative to steps 2-3: (S)-2-Acetolactate => (R)-2,3-Dihydroxy-3-methylbutanoate. (R)-2,3-Dihydroxy-3-methylbutanoate + NADP+ <=> (S)-2-Acetolactate + NADPH + H+ (R04439, EC 1.1.1.86). Catalysed by ketol-acid reductoisomerase: ilvC.
Step 4: (R)-2,3-Dihydroxy-3-methylbutanoate => 3-Methyl-2-oxobutanoic acid. (R)-2,3-Dihydroxy-3-methylbutanoate <=> 3-Methyl-2-oxobutanoic acid + H2O (R04441, EC 4.2.1.9). Catalysed by dihydroxy-acid dehydratase: ilvD (LZI70_07035).
Step 5: 3-Methyl-2-oxobutanoic acid <=> L-Valine. L-Valine + 2-Oxoglutarate <=> 3-Methyl-2-oxobutanoic acid + L-Glutamate (R01214, EC 2.6.1.42). Catalysed by branched-chain amino acid aminotransferase: LZI70_07040.
Step 6: New starting compound: 2-Oxobutanoate => (S)-2-Aceto-2-hydroxybutanoate. Pyruvate + 2-Oxobutanoate <=> (S)-2-Aceto-2-hydroxybutanoate + CO2 (R08648, EC 2.2.1.6). Catalysed by acetolactate synthase I/II/III large subunit: LZI70_05080, ilvG; acetolactate synthase I/III small subunit: ilvN; acetolactate synthase II small subunit: ilvM.
Step 7: (S)-2-Aceto-2-hydroxybutanoate <=> (R)-3-Hydroxy-3-methyl-2-oxopentanoate (R05069, EC 1.1.1.86). Catalysed by ketol-acid reductoisomerase: ilvC.
Step 8: (R)-3-Hydroxy-3-methyl-2-oxopentanoate => (R)-2,3-Dihydroxy-3-methylpentanoate. (R)-2,3-Dihydroxy-3-methylpentanoate + NADP+ <=> (R)-3-Hydroxy-3-methyl-2-oxopentanoate + NADPH + H+ (R05068, EC 1.1.1.86). Catalysed by ketol-acid reductoisomerase: ilvC.
Step 9: (R)-2,3-Dihydroxy-3-methylpentanoate => (S)-3-Methyl-2-oxopentanoic acid. (R)-2,3-Dihydroxy-3-methylpentanoate <=> (S)-3-Methyl-2-oxopentanoic acid + H2O (R05070, EC 4.2.1.9). Catalysed by dihydroxy-acid dehydratase: ilvD.
Step 10: (S)-3-Methyl-2-oxopentanoic acid <=> L-Isoleucine. L-Isoleucine + 2-Oxoglutarate <=> (S)-3-Methyl-2-oxopentanoic acid + L-Glutamate (R02199, EC 2.6.1.42). Catalysed by branched-chain amino acid aminotransferase: LZI70_07040.

Lysine biosynthesis, succinyl-DAP pathway, aspartate => lysine (module M00016, complete in this genome):
Step 1: L-Aspartate => 4-Phospho-L-aspartate. ATP + L-Aspartate <=> ADP + 4-Phospho-L-aspartate (R00480, EC 2.7.2.4). Catalysed by aspartate kinase: lysC (LZI70_05430), LZI70_09450, LZI70_19895, LZI70_20260; bifunctional aspartokinase / homoserine dehydrogenase 1: thrA (LZI70_04610); bifunctional aspartokinase / homoserine dehydrogenase 2: LZI70_08175.
Step 2: 4-Phospho-L-aspartate => L-Aspartate 4-semialdehyde. L-Aspartate 4-semialdehyde + Orthophosphate + NADP+ <=> 4-Phospho-L-aspartate + NADPH + H+ (R02291, EC 1.2.1.11). Catalysed by aspartate-semialdehyde dehydrogenase: LZI70_11340, asd (LZI70_11780).
Step 3: L-Aspartate 4-semialdehyde => (2S,4S)-4-Hydroxy-2,3,4,5-tetrahydrodipicolinate. L-Aspartate 4-semialdehyde + Pyruvate <=> (2S,4S)-4-Hydroxy-2,3,4,5-tetrahydrodipicolinate + H2O (R10147, EC 4.3.3.7). Catalysed by 4-hydroxy-tetrahydrodipicolinate synthase: dapA (LZI70_10790).
Step 4: (2S,4S)-4-Hydroxy-2,3,4,5-tetrahydrodipicolinate => 2,3,4,5-Tetrahydrodipicolinate. 2,3,4,5-Tetrahydrodipicolinate + NAD+ + H2O <=> (2S,4S)-4-Hydroxy-2,3,4,5-tetrahydrodipicolinate + NADH + H+ (R04198, EC 1.17.1.8). Catalysed by 4-hydroxy-tetrahydrodipicolinate reductase: dapB (LZI70_04725). Alternatively: 2,3,4,5-Tetrahydrodipicolinate + NADP+ + H2O <=> (2S,4S)-4-Hydroxy-2,3,4,5-tetrahydrodipicolinate + NADPH + H+ (R04199, EC 1.17.1.8). Catalysed by 4-hydroxy-tetrahydrodipicolinate reductase: dapB.
Step 5: 2,3,4,5-Tetrahydrodipicolinate => N-Succinyl-2-L-amino-6-oxoheptanedioate. Succinyl-CoA + 2,3,4,5-Tetrahydrodipicolinate + H2O <=> CoA + N-Succinyl-2-L-amino-6-oxoheptanedioate (R04365, EC 2.3.1.117). Catalysed by 2,3,4,5-tetrahydropyridine-2,6-dicarboxylate N-succinyltransferase: dapD (LZI70_03670).
Step 6: N-Succinyl-2-L-amino-6-oxoheptanedioate => N-Succinyl-LL-2,6-diaminoheptanedioate. N-Succinyl-LL-2,6-diaminoheptanedioate + 2-Oxoglutarate <=> N-Succinyl-2-L-amino-6-oxoheptanedioate + L-Glutamate (R04475, EC 2.6.1.17). Catalysed by acetylornithine/N-succinyldiaminopimelate aminotransferase: LZI70_08315.
Step 7: N-Succinyl-LL-2,6-diaminoheptanedioate => LL-2,6-Diaminoheptanedioate. N-Succinyl-LL-2,6-diaminoheptanedioate + H2O <=> Succinate + LL-2,6-Diaminoheptanedioate (R02734, EC 3.5.1.18). Catalysed by succinyl-diaminopimelate desuccinylase: dapE (LZI70_10810).
Step 8: LL-2,6-Diaminoheptanedioate <=> meso-2,6-Diaminoheptanedioate (R02735, EC 5.1.1.7). Catalysed by diaminopimelate epimerase: dapF (LZI70_07480).
Step 9: meso-2,6-Diaminoheptanedioate => L-Lysine. meso-2,6-Diaminoheptanedioate <=> L-Lysine + CO2 (R00451, EC 4.1.1.20). Catalysed by diaminopimelate decarboxylase: lysA (LZI70_07475).

Methionine biosynthesis, aspartate => homoserine => methionine (module M00017, complete in this genome):
Step 1: L-Aspartate => 4-Phospho-L-aspartate. Reaction R00480 (lysC, LZI70_09450, LZI70_19895, LZI70_20260, thrA, LZI70_08175), as in step 1 of module M00016.
Step 2: 4-Phospho-L-aspartate => L-Aspartate 4-semialdehyde. Reaction R02291 (LZI70_11340, asd), as in step 2 of module M00016.
Step 3: L-Aspartate 4-semialdehyde => L-Homoserine. L-Homoserine + NAD+ <=> L-Aspartate 4-semialdehyde + NADH + H+ (R01773, EC 1.1.1.3). Catalysed by bifunctional aspartokinase / homoserine dehydrogenase 1: thrA; bifunctional aspartokinase / homoserine dehydrogenase 2: LZI70_08175. Alternatively: L-Homoserine + NADP+ <=> L-Aspartate 4-semialdehyde + NADPH + H+ (R01775, EC 1.1.1.3). Catalysed by bifunctional aspartokinase / homoserine dehydrogenase 1: thrA; bifunctional aspartokinase / homoserine dehydrogenase 2: LZI70_08175.
Step 4: L-Homoserine => O-Succinyl-L-homoserine. Succinyl-CoA + L-Homoserine <=> CoA + O-Succinyl-L-homoserine (R01777, EC 2.3.1.46). Catalysed by homoserine O-succinyltransferase/O-acetyltransferase: metA (LZI70_13560).
Step 5: O-Succinyl-L-homoserine => L-Cystathionine. O-Succinyl-L-homoserine + L-Cysteine <=> L-Cystathionine + Succinate (R03260, EC 2.5.1.48). Catalysed by cystathionine gamma-synthase: LZI70_08170.
Step 6: From the product of step 3: L-Homoserine => O-Phospho-L-homoserine. ATP + L-Homoserine <=> ADP + O-Phospho-L-homoserine (R01771, EC 2.7.1.39). Catalysed by homoserine kinase: thrB (LZI70_04605).
Step 7: O-Phospho-L-homoserine => L-Cystathionine. Reaction R13363. No gene is listed for this step.
Step 8: L-Cystathionine => L-Homocysteine. L-Cystathionine + H2O <=> L-Homocysteine + Ammonia + Pyruvate (R01286, EC 4.4.1.13). Catalysed by cysteine-S-conjugate beta-lyase: LZI70_12685.
Step 9: L-Homocysteine => L-Methionine. 5-Methyltetrahydrofolate + L-Homocysteine <=> Tetrahydrofolate + L-Methionine (R00946, EC 2.1.1.13). Catalysed by 5-methyltetrahydrofolate--homocysteine methyltransferase: metH (LZI70_05435). Alternatively: 5-Methyltetrahydropteroyltri-L-glutamate + L-Homocysteine <=> Tetrahydropteroyltri-L-glutamate + L-Methionine (R04405, EC 2.1.1.14). Catalysed by 5-methyltetrahydropteroyltriglutamate--homocysteine methyltransferase: metE (LZI70_01555), LZI70_19630.

Histidine biosynthesis, PRPP => histidine (module M00026, complete in this genome):
Step 1: 5-Phospho-alpha-D-ribose 1-diphosphate => 1-(5-Phospho-D-ribosyl)-ATP. 1-(5-Phospho-D-ribosyl)-ATP + Diphosphate <=> ATP + 5-Phospho-alpha-D-ribose 1-diphosphate (R01071, EC 2.4.2.17). Catalysed by ATP phosphoribosyltransferase: hisG (LZI70_12485).
Step 2: 1-(5-Phospho-D-ribosyl)-ATP => Phosphoribosyl-AMP. 1-(5-Phospho-D-ribosyl)-ATP + H2O <=> Phosphoribosyl-AMP + Diphosphate (R04035, EC 3.6.1.31). Catalysed by phosphoribosyl-AMP cyclohydrolase / phosphoribosyl-ATP pyrophosphohydrolase: hisIE (LZI70_12520).
Step 3: Phosphoribosyl-AMP => 5-(5-Phospho-D-ribosylaminoformimino)-1-(5-phosphoribosyl)-imidazole-4-carboxamide. Phosphoribosyl-AMP + H2O <=> 5-(5-Phospho-D-ribosylaminoformimino)-1-(5-phosphoribosyl)-imidazole-4-carboxamide (R04037, EC 3.5.4.19). Catalysed by phosphoribosyl-AMP cyclohydrolase / phosphoribosyl-ATP pyrophosphohydrolase: hisIE.
Step 4: 5-(5-Phospho-D-ribosylaminoformimino)-1-(5-phosphoribosyl)-imidazole-4-carboxamide <=> N-(5'-Phospho-D-1'-ribulosylformimino)-5-amino-1-(5''-phospho-D-ribosyl)-4-imidazolecarboxamide (R04640, EC 5.3.1.16). Catalysed by phosphoribosylformimino-5-aminoimidazole carboxamide ribotide isomerase: hisA (LZI70_12510).
Step 5: N-(5'-Phospho-D-1'-ribulosylformimino)-5-amino-1-(5''-phospho-D-ribosyl)-4-imidazolecarboxamide => D-erythro-1-(Imidazol-4-yl)glycerol 3-phosphate. N-(5'-Phospho-D-1'-ribulosylformimino)-5-amino-1-(5''-phospho-D-ribosyl)-4-imidazolecarboxamide + L-Glutamine <=> D-erythro-1-(Imidazol-4-yl)glycerol 3-phosphate + 1-(5'-Phosphoribosyl)-5-amino-4-imidazolecarboxamide + L-Glutamate (R04558, EC 4.3.2.10). Catalysed by imidazole glycerol-phosphate synthase subunit HisF: hisF (LZI70_12515); imidazole glycerol-phosphate synthase subunit HisH: hisH (LZI70_12505).
Step 6: D-erythro-1-(Imidazol-4-yl)glycerol 3-phosphate => 3-(Imidazol-4-yl)-2-oxopropyl phosphate. D-erythro-1-(Imidazol-4-yl)glycerol 3-phosphate <=> 3-(Imidazol-4-yl)-2-oxopropyl phosphate + H2O (R03457, EC 4.2.1.19). Catalysed by imidazoleglycerol-phosphate dehydratase / histidinol-phosphatase: hisB (LZI70_12500).
Step 7: 3-(Imidazol-4-yl)-2-oxopropyl phosphate => L-Histidinol phosphate. L-Histidinol phosphate + 2-Oxoglutarate <=> 3-(Imidazol-4-yl)-2-oxopropyl phosphate + L-Glutamate (R03243, EC 2.6.1.9). Catalysed by histidinol-phosphate aminotransferase: hisC (LZI70_01520), hisC (LZI70_12495).
Step 8: L-Histidinol phosphate => L-Histidinol. L-Histidinol phosphate + H2O <=> L-Histidinol + Orthophosphate (R03013, EC 3.1.3.15). Catalysed by imidazoleglycerol-phosphate dehydratase / histidinol-phosphatase: hisB.
Step 9: L-Histidinol => L-Histidinal. L-Histidinol + NAD+ <=> L-Histidinal + NADH + H+ (R03012, EC 1.1.1.23). Catalysed by histidinol dehydrogenase: hisD (LZI70_12490).
Step 10: L-Histidinal => L-Histidine. L-Histidinal + H2O + NAD+ <=> L-Histidine + NADH + H+ (R01163, EC 1.1.1.23). Catalysed by histidinol dehydrogenase: hisD.

Shikimate pathway, phosphoenolpyruvate + erythrose-4P => chorismate (module M00022, complete in this genome):
Step 1: Phosphoenolpyruvate + D-Erythrose 4-phosphate => 2-Dehydro-3-deoxy-D-arabino-heptonate 7-phosphate. Phosphoenolpyruvate + D-Erythrose 4-phosphate + H2O <=> 2-Dehydro-3-deoxy-D-arabino-heptonate 7-phosphate + Orthophosphate (R01826, EC 2.5.1.54). Catalysed by 3-deoxy-7-phosphoheptulonate synthase: LZI70_00070, LZI70_04385, aroG (LZI70_15210).
Step 2: 2-Dehydro-3-deoxy-D-arabino-heptonate 7-phosphate => 3-Dehydroquinate. 2-Dehydro-3-deoxy-D-arabino-heptonate 7-phosphate <=> 3-Dehydroquinate + Orthophosphate (R03083, EC 4.2.3.4). Catalysed by 3-dehydroquinate synthase: aroB (LZI70_08275).
Step 3: 3-Dehydroquinate => 3-Dehydroshikimate. 3-Dehydroquinate <=> 3-Dehydroshikimate + H2O (R03084, EC 4.2.1.10). Catalysed by 3-dehydroquinate dehydratase II: aroQ (LZI70_07970).
Step 4: 3-Dehydroshikimate => Shikimate. Shikimate + NADP+ <=> 3-Dehydroshikimate + NADPH + H+ (R02413, EC 1.1.1.25). Catalysed by shikimate dehydrogenase: aroE (LZI70_07170).
Step 5: Shikimate => Shikimate 3-phosphate. ATP + Shikimate <=> ADP + Shikimate 3-phosphate (R02412, EC 2.7.1.71). Catalysed by shikimate kinase: aroK (LZI70_08270).
Step 6: Shikimate 3-phosphate => 5-O-(1-Carboxyvinyl)-3-phosphoshikimate. Phosphoenolpyruvate + Shikimate 3-phosphate <=> Orthophosphate + 5-O-(1-Carboxyvinyl)-3-phosphoshikimate (R03460, EC 2.5.1.19). Catalysed by 3-phosphoshikimate 1-carboxyvinyltransferase: aroA (LZI70_01920).
Step 7: 5-O-(1-Carboxyvinyl)-3-phosphoshikimate => Chorismate. 5-O-(1-Carboxyvinyl)-3-phosphoshikimate <=> Chorismate + Orthophosphate (R01714, EC 4.2.3.5). Catalysed by chorismate synthase: aroC (LZI70_11300).

Tryptophan biosynthesis, chorismate => tryptophan (module M00023, complete in this genome):
Step 1: Chorismate => Anthranilate. Chorismate + Ammonia <=> Anthranilate + Pyruvate + H2O (R00985, EC 4.1.3.27). Catalysed by anthranilate synthase component I: LZI70_01465; anthranilate synthase component II: LZI70_01470. Alternatively: Chorismate + L-Glutamine <=> Anthranilate + Pyruvate + L-Glutamate (R00986, EC 4.1.3.27). Catalysed by anthranilate synthase component I: LZI70_01465; anthranilate synthase component II: LZI70_01470.
Step 2: Anthranilate => N-(5-Phospho-D-ribosyl)anthranilate. N-(5-Phospho-D-ribosyl)anthranilate + Diphosphate <=> Anthranilate + 5-Phospho-alpha-D-ribose 1-diphosphate (R01073, EC 2.4.2.18). Catalysed by anthranilate phosphoribosyltransferase: trpD (LZI70_01475).
Step 3: N-(5-Phospho-D-ribosyl)anthranilate <=> 1-(2-Carboxyphenylamino)-1-deoxy-D-ribulose 5-phosphate (R03509, EC 5.3.1.24). Catalysed by indole-3-glycerol phosphate synthase / phosphoribosylanthranilate isomerase: trpCF (LZI70_01480).
Step 4: 1-(2-Carboxyphenylamino)-1-deoxy-D-ribulose 5-phosphate => Indoleglycerol phosphate. 1-(2-Carboxyphenylamino)-1-deoxy-D-ribulose 5-phosphate <=> Indoleglycerol phosphate + CO2 + H2O (R03508, EC 4.1.1.48). Catalysed by indole-3-glycerol phosphate synthase / phosphoribosylanthranilate isomerase: trpCF.
Step 5: Indoleglycerol phosphate => L-Tryptophan. L-Serine + Indoleglycerol phosphate <=> L-Tryptophan + D-Glyceraldehyde 3-phosphate + H2O (R02722, EC 4.2.1.20). Catalysed by tryptophan synthase alpha chain: trpA (LZI70_01490); tryptophan synthase beta chain: trpB (LZI70_01485).

Glycolysis, core module involving three-carbon compounds (module M00002, complete in this genome):
Step 1: Glycerone phosphate <=> D-Glyceraldehyde 3-phosphate. D-Glyceraldehyde 3-phosphate <=> Glycerone phosphate (R01015, EC 5.3.1.1). Catalysed by triosephosphate isomerase (TIM): tpiA (LZI70_08085).
Step 2: D-Glyceraldehyde 3-phosphate <=> 3-Phospho-D-glyceroyl phosphate. D-Glyceraldehyde 3-phosphate + Orthophosphate + NAD+ <=> 3-Phospho-D-glyceroyl phosphate + NADH + H+ (R01061, EC 1.2.1.12). Catalysed by glyceraldehyde 3-phosphate dehydrogenase (phosphorylating): gap (LZI70_11690), LZI70_15050.
Step 3: 3-Phospho-D-glyceroyl phosphate <=> 3-Phospho-D-glycerate. ATP + 3-Phospho-D-glycerate <=> ADP + 3-Phospho-D-glyceroyl phosphate (R01512, EC 2.7.2.3). Catalysed by phosphoglycerate kinase: LZI70_09200.
Step 4: 3-Phospho-D-glycerate <=> 2-Phospho-D-glycerate. 2-Phospho-D-glycerate <=> 3-Phospho-D-glycerate (R01518, EC 5.4.2.12). Catalysed by 2,3-bisphosphoglycerate-independent phosphoglycerate mutase: gpmM (LZI70_05875).
Step 5: 2-Phospho-D-glycerate <=> Phosphoenolpyruvate. 2-Phospho-D-glycerate <=> Phosphoenolpyruvate + H2O (R00658, EC 4.2.1.11). Catalysed by enolase 1/2/3: eno (LZI70_09380).
Step 6: Phosphoenolpyruvate => Pyruvate. ATP + Pyruvate <=> ADP + Phosphoenolpyruvate (R00200, EC 2.7.1.40). Catalysed by pyruvate kinase: pykF (LZI70_05060), pyk (LZI70_12205).

Ornithine biosynthesis, glutamate => ornithine (module M00028, complete in this genome):
Step 1: L-Glutamate => N-Acetyl-L-glutamate. Acetyl-CoA + L-Glutamate <=> CoA + N-Acetyl-L-glutamate (R00259, EC 2.3.1.1). Catalysed by argininosuccinate lyase / amino-acid N-acetyltransferase: argH (LZI70_08215); amino-acid N-acetyltransferase: argA (LZI70_03620); N-acetylglutamate synthase: LZI70_19515.
Step 2: N-Acetyl-L-glutamate => N-Acetyl-L-glutamate 5-phosphate. ATP + N-Acetyl-L-glutamate <=> ADP + N-Acetyl-L-glutamate 5-phosphate (R02649, EC 2.7.2.8). Catalysed by acetylglutamate kinase: argB (LZI70_08205).
Step 3: N-Acetyl-L-glutamate 5-phosphate => N-Acetyl-L-glutamate 5-semialdehyde. N-Acetyl-L-glutamate 5-semialdehyde + Orthophosphate + NADP+ <=> N-Acetyl-L-glutamate 5-phosphate + NADPH + H+ (R03443, EC 1.2.1.38). Catalysed by N-acetyl-gamma-glutamyl-phosphate reductase: argC (LZI70_08200).
Step 4: N-Acetyl-L-glutamate 5-semialdehyde => N-Acetylornithine. N-Acetylornithine + 2-Oxoglutarate <=> N-Acetyl-L-glutamate 5-semialdehyde + L-Glutamate (R02283, EC 2.6.1.11). Catalysed by acetylornithine/N-succinyldiaminopimelate aminotransferase: LZI70_08315.
Step 5: N-Acetylornithine => L-Ornithine. N-Acetylornithine + H2O <=> Acetate + L-Ornithine (R00669, EC 3.5.1.16). Catalysed by acetylornithine deacetylase: argE (LZI70_08195).

Pentose phosphate pathway, non-oxidative phase, fructose-6P => ribose-5P (module M00007, complete in this genome):
Step 1: D-Fructose 6-phosphate + D-Glyceraldehyde 3-phosphate <=> D-Erythrose 4-phosphate + D-Xylulose 5-phosphate (R01067, EC 2.2.1.1). Catalysed by transketolase: tkt (LZI70_09190), tkt (LZI70_17615).
Step 2: D-Erythrose 4-phosphate + D-Fructose 6-phosphate <=> Sedoheptulose 7-phosphate + D-Glyceraldehyde 3-phosphate. Sedoheptulose 7-phosphate + D-Glyceraldehyde 3-phosphate <=> D-Erythrose 4-phosphate + D-Fructose 6-phosphate (R08575, EC 2.2.1.2). Catalysed by transaldolase: tal (LZI70_17610).
Step 3: Sedoheptulose 7-phosphate + D-Glyceraldehyde 3-phosphate <=> D-Ribose 5-phosphate + D-Xylulose 5-phosphate (R01641, EC 2.2.1.1). Catalysed by transketolase: tkt.
Step 4: D-Xylulose 5-phosphate <=> D-Ribulose 5-phosphate. D-Ribulose 5-phosphate <=> D-Xylulose 5-phosphate (R01529, EC 5.1.3.1). Catalysed by ribulose-phosphate 3-epimerase: rpe (LZI70_08290).
Step 5: D-Ribulose 5-phosphate <=> D-Ribose 5-phosphate. D-Ribose 5-phosphate <=> D-Ribulose 5-phosphate (R01056, EC 5.3.1.6). Catalysed by ribose 5-phosphate isomerase A: rpiA (LZI70_09240).

Serine biosynthesis, glycerate-3P => serine (module M00020, complete in this genome):
Step 1: 3-Phospho-D-glycerate <=> 3-Phosphonooxypyruvate. 3-Phospho-D-glycerate + NAD+ <=> 3-Phosphonooxypyruvate + NADH + H+ (R01513, EC 1.1.1.95). Catalysed by D-3-phosphoglycerate dehydrogenase / 2-oxoglutarate reductase: serA (LZI70_09235), LZI70_19510.
Step 2: 3-Phosphonooxypyruvate <=> O-Phospho-L-serine. O-Phospho-L-serine + 2-Oxoglutarate <=> 3-Phosphonooxypyruvate + L-Glutamate (R04173, EC 2.6.1.52). Catalysed by phosphoserine aminotransferase: serC (LZI70_13055).
Step 3: O-Phospho-L-serine => L-Serine. O-Phospho-L-serine + H2O <=> L-Serine + Orthophosphate (R00582, EC 3.1.3.3). Catalysed by phosphoserine phosphatase: serB (LZI70_10070).

Phenylalanine biosynthesis, chorismate => phenylpyruvate => phenylalanine (module M00024, complete in this genome):
Step 1: Chorismate <=> Prephenate (R01715, EC 5.4.99.5). Catalysed by chorismate mutase / prephenate dehydratase: pheA (LZI70_04345); chorismate mutase / prephenate dehydrogenase: tyrA (LZI70_04380).
Step 2: Prephenate => Phenylpyruvate. Prephenate <=> Phenylpyruvate + H2O + CO2 (R01373, EC 4.2.1.51). Catalysed by chorismate mutase / prephenate dehydratase: pheA.
Step 3: Phenylpyruvate => L-Phenylalanine. L-Phenylalanine + 2-Oxoglutarate <=> Phenylpyruvate + L-Glutamate (R00694, EC 2.6.1.1, 2.6.1.57, 2.6.1.9). Catalysed by aspartate aminotransferase: LZI70_16530; histidinol-phosphate aminotransferase: hisC; aromatic-amino-acid transaminase: LZI70_13075.

Tyrosine biosynthesis, chorismate => HPP => tyrosine (module M00025, complete in this genome):
Step 1: Chorismate => Prephenate. Reaction R01715 (pheA, tyrA), as in step 1 of module M00024.
Step 2: Prephenate => 3-(4-Hydroxyphenyl)pyruvate. Prephenate + NAD+ <=> 3-(4-Hydroxyphenyl)pyruvate + CO2 + NADH + H+ (R01728, EC 1.3.1.12). Catalysed by chorismate mutase / prephenate dehydrogenase: tyrA.
Step 3: 3-(4-Hydroxyphenyl)pyruvate => L-Tyrosine. L-Tyrosine + 2-Oxoglutarate <=> 3-(4-Hydroxyphenyl)pyruvate + L-Glutamate (R00734, EC 2.6.1.1, 2.6.1.57, 2.6.1.9). Catalysed by aspartate aminotransferase: LZI70_16530; histidinol-phosphate aminotransferase: hisC; aromatic-amino-acid transaminase: LZI70_13075.

Citrate cycle, first carbon oxidation, oxaloacetate => 2-oxoglutarate (module M00010, complete in this genome):
Step 1: Oxaloacetate + Acetyl-CoA => Citrate. Citrate + CoA <=> Acetyl-CoA + H2O + Oxaloacetate (R00351, EC 2.3.3.1, 2.3.3.5). Catalysed by citrate synthase: LZI70_11075; 2-methylcitrate synthase: prpC (LZI70_13705).
Step 2: Citrate => Isocitrate. Citrate <=> cis-Aconitate + H2O (R01325, EC 4.2.1.3). Catalysed by aconitate hydratase 2 / 2-methylisocitrate dehydratase: acnB (LZI70_09735). Then: Isocitrate <=> cis-Aconitate + H2O (R01900, EC 4.2.1.3). Catalysed by aconitate hydratase 2 / 2-methylisocitrate dehydratase: acnB. Alternatively: Citrate <=> Isocitrate (R01324, EC 4.2.1.3). Catalysed by aconitate hydratase 2 / 2-methylisocitrate dehydratase: acnB.
Step 3: Isocitrate => 2-Oxoglutarate. Isocitrate + NADP+ <=> Oxalosuccinate + NADPH + H+ (R01899, EC 1.1.1.42). Catalysed by isocitrate dehydrogenase: LZI70_01960. Then: Oxalosuccinate <=> 2-Oxoglutarate + CO2 (R00268, EC 1.1.1.42). Catalysed by isocitrate dehydrogenase: LZI70_01960. Alternatively: Isocitrate + NADP+ <=> 2-Oxoglutarate + CO2 + NADPH + H+ (R00267, EC 1.1.1.42). Catalysed by isocitrate dehydrogenase: LZI70_01960.

Proline biosynthesis, glutamate => proline (module M00015, complete in this genome):
Step 1: L-Glutamate => L-Glutamyl 5-phosphate. ATP + L-Glutamate <=> ADP + L-Glutamyl 5-phosphate (R00239, EC 2.7.2.11). Catalysed by glutamate 5-kinase: proB (LZI70_10260).
Step 2: L-Glutamyl 5-phosphate => L-Glutamate 5-semialdehyde. L-Glutamate 5-semialdehyde + Orthophosphate + NADP+ <=> L-Glutamyl 5-phosphate + NADPH + H+ (R03313, EC 1.2.1.41). Catalysed by glutamate-5-semialdehyde dehydrogenase: LZI70_10265.
Step 3: L-Glutamate 5-semialdehyde => (S)-1-Pyrroline-5-carboxylate. L-Glutamate 5-semialdehyde <=> (S)-1-Pyrroline-5-carboxylate + H2O (R03314). Non-enzymatic.
Step 4: (S)-1-Pyrroline-5-carboxylate => L-Proline. L-Proline + NADP+ <=> (S)-1-Pyrroline-5-carboxylate + NADPH + H+ (R01251, EC 1.5.1.2). Catalysed by pyrroline-5-carboxylate reductase: proC (LZI70_09125).

Arginine biosynthesis, ornithine => arginine (module M00844, complete in this genome):
Step 1: Carbamoyl phosphate + L-Ornithine => L-Citrulline. Carbamoyl phosphate + L-Ornithine <=> Orthophosphate + L-Citrulline (R01398, EC 2.1.3.3). Catalysed by ornithine carbamoyltransferase: LZI70_08880.
Step 2: L-Citrulline + L-Aspartate => N-(L-Arginino)succinate. ATP + L-Citrulline + L-Aspartate <=> AMP + Diphosphate + N-(L-Arginino)succinate (R01954, EC 6.3.4.5). Catalysed by argininosuccinate synthase: LZI70_08210.
Step 3: N-(L-Arginino)succinate => L-Arginine + Fumarate. N-(L-Arginino)succinate <=> Fumarate + L-Arginine (R01086, EC 4.3.2.1). Catalysed by argininosuccinate lyase / amino-acid N-acetyltransferase: argH.

Cysteine biosynthesis, serine => cysteine (module M00021, complete in this genome):
Step 1: L-Serine => O-Acetyl-L-serine. L-Serine + Acetyl-CoA <=> O-Acetyl-L-serine + CoA (R00586, EC 2.3.1.30). Catalysed by serine O-acetyltransferase: cysE (LZI70_06005), LZI70_06125.
Step 2: O-Acetyl-L-serine + Hydrogen sulfide => L-Cysteine. O-Acetyl-L-serine + Hydrogen sulfide <=> L-Cysteine + Acetate (R00897, EC 2.5.1.47). Catalysed by cysteine synthase: LZI70_02380.

Isoleucine biosynthesis, pyruvate => 2-oxobutanoate (module M00535, partly present):
Step 1: Pyruvate => (R)-2-Methylmalate. Reaction R07399. No gene is listed for this step.
Step 2: (R)-2-Methylmalate => 2-Methylmaleate. (R)-2-Methylmalate <=> 2-Methylmaleate + H2O (R03896, EC 4.2.1.35). Catalysed by 3-isopropylmalate/(R)-2-methylmalate dehydratase large subunit: leuC (LZI70_05130); 3-isopropylmalate/(R)-2-methylmalate dehydratase small subunit: leuD (LZI70_05135).
Step 3: 2-Methylmaleate => D-erythro-3-Methylmalate. 2-Methylmaleate + H2O <=> D-erythro-3-Methylmalate (R03898, EC 4.2.1.35). Catalysed by 3-isopropylmalate/(R)-2-methylmalate dehydratase large subunit: leuC; 3-isopropylmalate/(R)-2-methylmalate dehydratase small subunit: leuD.
Step 4: D-erythro-3-Methylmalate => 2-Oxobutanoate. 2-Oxobutanoate + CO2 + NADH + H+ <=> D-erythro-3-Methylmalate + NAD+ (R00994, EC 1.1.1.85). Catalysed by 3-isopropylmalate dehydrogenase: leuB (LZI70_05125).

Cysteine biosynthesis, methionine => cysteine (module M00609, partly present):
Step 1: L-Methionine => S-Adenosyl-L-methionine. Orthophosphate + Diphosphate + S-Adenosyl-L-methionine <=> ATP + L-Methionine + H2O (R00177, EC 2.5.1.6). Catalysed by S-adenosylmethionine synthetase: metK (LZI70_09185).
Step 2: S-Adenosyl-L-methionine => S-Adenosyl-L-homocysteine. Reaction R10404. No gene is listed for this step.
Step 3: S-Adenosyl-L-homocysteine => S-Ribosyl-L-homocysteine. S-Adenosyl-L-homocysteine + H2O <=> S-Ribosyl-L-homocysteine + Adenine (R00194, EC 3.2.2.9). Catalysed by adenosylhomocysteine nucleosidase: mtnN (LZI70_04675).
Step 4: S-Ribosyl-L-homocysteine => L-Homocysteine. S-Ribosyl-L-homocysteine <=> (S)-4,5-Dihydroxypentane-2,3-dione + L-Homocysteine (R01291, EC 4.4.1.21). Catalysed by S-ribosylhomocysteine lyase: luxS (LZI70_09550).
Step 5: L-Homocysteine => L-Cystathionine. Reaction R10305. No gene is listed for this step.
Step 6: L-Cystathionine => L-Cysteine. Reaction R01001. No gene is listed for this step.

Formaldehyde assimilation, ribulose monophosphate pathway (module M00345, partly present):
Step 1: D-Ribulose 5-phosphate + Formaldehyde <=> D-arabino-Hex-3-ulose 6-phosphate. Reaction R05338. No gene is listed for this step.
Step 2: D-arabino-Hex-3-ulose 6-phosphate <=> D-Fructose 6-phosphate. Reaction R05339. No gene is listed for this step.
Step 3: D-Fructose 6-phosphate <=> D-Fructose 1,6-bisphosphate. ATP + D-Fructose 6-phosphate <=> ADP + D-Fructose 1,6-bisphosphate (R00756, EC 2.7.1.11). Catalysed by 6-phosphofructokinase 1: pfkA (LZI70_08080).
Step 4: D-Fructose 1,6-bisphosphate <=> D-Glyceraldehyde 3-phosphate. D-Fructose 1,6-bisphosphate <=> Glycerone phosphate + D-Glyceraldehyde 3-phosphate (R01068, EC 4.1.2.13). Catalysed by fructose-bisphosphate aldolase, class II: fbaA (LZI70_09205).

Further reactions:
- N-Acetyl-L-citrulline => L-Citrulline. N-Acetyl-L-citrulline + H2O <=> Acetate + L-Citrulline (R09107, EC 3.5.1.16). Catalysed by acetylornithine deacetylase: argE.
- L-Threonine => 2-Oxobutanoate. L-Threonine <=> 2-Oxobutanoate + Ammonia (R00996, EC 4.3.1.19). Catalysed by threonine dehydratase: ilvA (LZI70_07030).
- O-Phospho-L-homoserine => L-Threonine. O-Phospho-L-homoserine + H2O <=> L-Threonine + Orthophosphate (R01466, EC 4.2.3.1). Catalysed by threonine synthase: thrC (LZI70_04600).
- Prephenate => L-Arogenate. Oxaloacetate + L-Arogenate <=> L-Aspartate + Prephenate (R01731, EC 2.6.1.57). Catalysed by aromatic-amino-acid transaminase: LZI70_13075.
- L-Arogenate => L-Phenylalanine. L-Arogenate <=> L-Phenylalanine + H2O + CO2 (R00691, EC 4.2.1.51). Catalysed by chorismate mutase / prephenate dehydratase: pheA.
- D-Ribose 5-phosphate => 5-Phospho-alpha-D-ribose 1-diphosphate. ATP + D-Ribose 5-phosphate <=> AMP + 5-Phospho-alpha-D-ribose 1-diphosphate (R01049, EC 2.7.6.1). Catalysed by ribose-phosphate pyrophosphokinase: LZI70_03275.
- L-Aspartate 4-semialdehyde => L-2,4-Diaminobutanoate. L-Glutamate + L-Aspartate 4-semialdehyde <=> 2-Oxoglutarate + L-2,4-Diaminobutanoate (R06977, EC 2.6.1.76). Catalysed by diaminobutyrate-2-oxoglutarate transaminase: LZI70_01380, ectB (LZI70_20270).
- 3-Methyl-2-oxobutanoic acid => alpha-Isopropylmalate. alpha-Isopropylmalate + CoA <=> Acetyl-CoA + 3-Methyl-2-oxobutanoic acid + H2O (R01213, EC 2.3.3.13). Catalysed by 2-isopropylmalate synthase: leuA (LZI70_05120).
- alpha-Isopropylmalate => (2R,3S)-3-Isopropylmalate. (2R,3S)-3-Isopropylmalate <=> alpha-Isopropylmalate (R10170, EC 4.2.1.33). Catalysed by 3-isopropylmalate/(R)-2-methylmalate dehydratase large subunit: leuC; 3-isopropylmalate/(R)-2-methylmalate dehydratase small subunit: leuD.
- (2R,3S)-3-Isopropylmalate => 4-Methyl-2-oxopentanoate. (2R,3S)-3-Isopropylmalate + NAD+ <=> 4-Methyl-2-oxopentanoate + CO2 + NADH + H+ (R10052, EC 1.1.1.85). Catalysed by 3-isopropylmalate dehydrogenase: leuB.
- L-Aspartate <=> Oxaloacetate. L-Aspartate + 2-Oxoglutarate <=> Oxaloacetate + L-Glutamate (R00355, EC 2.6.1.1). Catalysed by aspartate aminotransferase: LZI70_16530.
- L-Aspartate => L-Alanine. L-Aspartate <=> L-Alanine + CO2 (R00397, EC 4.1.1.12). Catalysed by aspartate 4-decarboxylase: LZI70_16825.
- L-Aspartate => L-Asparagine. ATP + L-Aspartate + L-Glutamine + H2O <=> AMP + Diphosphate + L-Asparagine + L-Glutamate (R00578, EC 6.3.5.4). Catalysed by asparagine synthase (glutamine-hydrolysing): asnB (LZI70_11000).
- L-Glutamate => L-Glutamine. ATP + L-Glutamate + Ammonia <=> ADP + Orthophosphate + L-Glutamine (R00253, EC 6.3.1.2). Catalysed by glutamine synthetase: glnA (LZI70_06445).
- L-Glutamine => L-Glutamate. 2 L-Glutamate + NADP+ <=> L-Glutamine + 2-Oxoglutarate + NADPH + H+ (R00114, EC 1.4.1.13). Catalysed by glutamate synthase (NADPH) large chain: gltB (LZI70_04650), LZI70_04660; glutamate synthase (NADPH) small chain: LZI70_04655.
- L-Threonine <=> Glycine. L-Threonine <=> Glycine + Acetaldehyde (R00751, EC 4.1.2.48). Catalysed by threonine aldolase: ltaE (LZI70_17145).
- Glycine <=> L-Serine. 5,10-Methylenetetrahydrofolate + Glycine + H2O <=> Tetrahydrofolate + L-Serine (R00945, EC 2.1.2.1). Catalysed by glycine hydroxymethyltransferase: LZI70_10470, LZI70_17040.
- L-Serine => Pyruvate. L-Serine <=> Pyruvate + Ammonia (R00220, EC 4.3.1.17, 4.3.1.19). Catalysed by L-serine dehydratase: LZI70_02215, LZI70_13120, LZI70_15330, LZI70_19620; threonine dehydratase: ilvA.
- 2-Oxoglutarate <=> L-Glutamate. L-Alanine + 2-Oxoglutarate <=> Pyruvate + L-Glutamate (R00258, EC 2.6.1.2). Catalysed by alanine-synthesizing transaminase: LZI70_02490.
- (S)-1-Pyrroline-5-carboxylate => L-Proline. L-Proline + NAD+ <=> (S)-1-Pyrroline-5-carboxylate + NADH + H+ (R01248, EC 1.5.1.2). Catalysed by pyrroline-5-carboxylate reductase: proC.
- O-Phospho-L-serine => L-Cysteine. O-Phospho-L-serine + Hydrogen sulfide <=> L-Cysteine + Orthophosphate (R07274, EC 2.5.1.47). Catalysed by cysteine synthase: LZI70_02380.
- L-Phenylalanine => L-Tyrosine. Tetrahydrobiopterin + L-Phenylalanine + Oxygen <=> Dihydrobiopterin + L-Tyrosine + H2O (R01795, EC 1.14.16.1). Catalysed by phenylalanine-4-hydroxylase: phhA (LZI70_13835).
- L-Histidinol => L-Histidine. L-Histidinol + 2 NAD+ + H2O <=> L-Histidine + 2 NADH + 2 H+ (R01158, EC 1.1.1.23). Catalysed by histidinol dehydrogenase: hisD.
- L-Leucine <=> 4-Methyl-2-oxopentanoate. L-Leucine + 2-Oxoglutarate <=> 4-Methyl-2-oxopentanoate + L-Glutamate (R01090, EC 2.6.1.42). Catalysed by branched-chain amino acid aminotransferase: LZI70_07040.

Modules complete in this genome:
- Valine/isoleucine biosynthesis, pyruvate => valine / 2-oxobutanoate => isoleucine (M00019)
- Serine biosynthesis, glycerate-3P => serine (M00020)
- Cysteine biosynthesis, serine => cysteine (M00021)
- Shikimate pathway, phosphoenolpyruvate + erythrose-4P => chorismate (M00022)
- Tryptophan biosynthesis, chorismate => tryptophan (M00023)
- Phenylalanine biosynthesis, chorismate => phenylpyruvate => phenylalanine (M00024)
- Tyrosine biosynthesis, chorismate => HPP => tyrosine (M00025)
- Histidine biosynthesis, PRPP => histidine (M00026)
- Ornithine biosynthesis, glutamate => ornithine (M00028)
- Ectoine biosynthesis, aspartate => ectoine (M00033)
- Citrate cycle, first carbon oxidation, oxaloacetate => 2-oxoglutarate (M00010)
- Glycolysis, core module involving three-carbon compounds (M00002)
- PRPP biosynthesis, ribose-5P => PRPP (M00005)
- Pentose phosphate pathway, non-oxidative phase, fructose-6P => ribose-5P (M00007)
- Proline biosynthesis, glutamate => proline (M00015)
- Lysine biosynthesis, succinyl-DAP pathway, aspartate => lysine (M00016)
- Methionine biosynthesis, aspartate => homoserine => methionine (M00017)
- Threonine biosynthesis, aspartate => homoserine => threonine (M00018)
- Isoleucine biosynthesis, threonine => 2-oxobutanoate => isoleucine (M00570)
- Leucine biosynthesis, 2-oxoisovalerate => 2-oxoisocaproate (M00432)
- Arginine biosynthesis, ornithine => arginine (M00844)
